1496.3125.PATRIC.KEGGprot.bhi (csbl/cdifficile_diet_interactions), a genome-scale metabolic model of an organism or community that the file does not name: subsystems with one or two reactions
The model file names no subsystems; reactions are grouped by the subsystem or pathway that their identifiers have in BiGG, VMH, KEGG or MetaCyc, so a group may be only a fragment of its pathway.
Identifiers like psub:Pelsub_P1356 are KEGG genes, often of other species, which seem to stand in for this genome's matching genes.

molybdenum cofactor biosynthesis
- Molybdopterin + ATP <=> 5'-O-{[({[(5aR,8R,9aR)-2-amino-4-oxo-6-sulfanyl-7-sulfido-3,5,5a,8,9a,10-hexahydro-4H-pyrano[3,2-g]pteridin-8-yl]methoxy}phosphinato)oxy]phosphinato}adenosine + PPi in the cytosol. ATP:molybdopterin adenylyltransferase (EC 2.7.7.75), encoded by psub:Pelsub_P1356 or pdc:CDIF630_01900.
- Molybdate + 5'-O-{[({[(5aR,8R,9aR)-2-amino-4-oxo-6-sulfanyl-7-sulfido-3,5,5a,8,9a,10-hexahydro-4H-pyrano[3,2-g]pteridin-8-yl]methoxy}phosphinato)oxy]phosphinato}adenosine + H+ <=> Mo-molybdopterin + AMP + H2O in the cytosol. Adenylyl-Molybdopterin:Molybdate Molybdate Transferase (Amp-Forming) (EC 2.10.1.1), encoded by iva:Isova_2221 or cdc:CD196_0962 or aai:AARI_04680 or dde:Dde_3228 or vsh:BSZ05_14525 or lxl:KDY119_02433.

Fatty acid elongation
- Acetyl-CoA + Butyryl-CoA <=> 3-Oxohexanoyl-CoA + CoA in the cytosol. Acetyl-Coa C-Acyltransferase, Putative / 3-Ketoacyl-Coa Thiolase, Putative (EC 2.3.1.16, 2.3.1.9), encoded by cdc:CD196_2758 or cdf:CD630_10590 or cdc:CD196_2517.
- H2O + Palmitoyl-CoA => CoA + H+ + Palmitate in the cytosol. Palmitoyl-Coa Deacylase (EC 3.1.2.2, 3.1.2.22), encoded by rst:ATY39_10555 or hhy:Halhy_3688.

S-methyl-5'-thioadenosine degradation III
- 5-Methylthioadenosine + H2O + H+ <=> 5'-Deoxy-5'-methylthioinosine + NH3 in the cytosol. S-Methyl-5'-Thioadenosine Amidohydrolase (EC 3.5.4.31), encoded by cdc:CD196_1953 or abao:BEQ56_08585 or barc:AOA65_0827 or shc:Shell_0582 or cdf:CD630_20820 or cdc:CD196_2546.

Sphingolipid metabolism
- Sulfatide + H2O <=> Sulfate + Cerebroside + H+ in the cytosol. Sulfatide sulfohydrolase (EC 3.1.6.1, 3.1.6.8), encoded by vir:X953_15095.
- 5-acetamido-3,5-dideoxy-D-glycero-beta-D-galacto-non-2-ulopyranosonate + Cerebroside <=> GM4 + H2O in the cytosol. Acylneuraminyl hydrolase (EC 3.2.1.18), encoded by tpyo:X956_00875.

Steroid hormone biosynthesis
- Estrone 3-sulfate + H2O => Estrone + Sulfate + H+ in the cytosol. Estrone 3-sulfate sulfohydrolase (EC 3.1.6.1, 3.1.6.2), encoded by vir:X953_15095.

superpathway of (Kdo)2-lipid A biosynthesis
- D-Ribulose5-phosphate <=> D-Arabinose5-phosphate in the cytosol. D-Arabinose-5-Phosphate Aldose-Ketose-Isomerase (EC 5.3.1.13), encoded by cdc:CD196_3443 or ncb:C0V82_16690.

Biosynthesis of ansamycins
- Aminofructose 6-phosphate + ribose-5-phosphate <=> Iminoerythrose 4-phosphate + Sedoheptulose7-phosphate in the cytosol. 1-deoxy-1-imino-D-erythrose 4-phosphate synthase (EC 2.2.1.1), encoded by cdf:CD630_34590 or cdf:CD630_34600 or cdf:CD630_23220 or cdf:CD630_23210 or apv:Apar_0129 or rfa:A3L23_04943.

Carbon fixation in photosynthetic organisms
- D-fructose-6-phosphate + Glyceraldehyde3-phosphate <=> D-Erythrose4-phosphate + D-Xylulose5-phosphate in the cytosol. Transketolase, Putative (EC 2.2.1.1), encoded by cdf:CD630_34590 or cdf:CD630_34600 or cdf:CD630_23220 or cdf:CD630_23210 or apv:Apar_0129 or rfa:A3L23_04943.
- Glycerone-phosphate + D-Erythrose4-phosphate <=> Sedoheptulose 1,7-bisphosphate in the cytosol. Sedoheptulose 1,7-Bisphosphate D-Glyceraldehyde-3-Phosphate-Lyase (EC 4.1.2.-, 4.1.2.13), encoded by cdc:CD196_2932 or cdc:CD196_0388.

Biosynthesis of 12-, 14- and 16-membered macrolides
- dTDP-L-mycarose + Demethyllactenocin <=> Demethylmacrocin + dTDP in the cytosol. Dtdp-L-Mycarose:Demethyllactenocin 4'-O-Alpha-Mycarosyltransferase (EC 2.4.1.-), encoded by ag:AAD41824.

Ether lipid metabolism
- Plasmenylethanolamine + H2O <=> Aminoethanol + 2-Acyl-1-(1-alkenyl)-sn-glycero-3-phosphate + H+ in the cytosol. R07385 (EC 3.1.4.4), encoded by dex:HWD60_04795.

enterobacterial common antigen biosynthesis
- UDP-N-acetylglucosamine + Undecaprenylphosphate <=> Undecaprenyl diphospho N-acetyl-glucosamine + UMP in the cytosol. Udp-N-Acetyl-D-Glucosamine:Undecaprenyl-Phosphate N-Acetyl-D-Glucosamine Phosphotransferase (EC 2.7.8.33), encoded by pdc:CDIF630_01367.

Carbon fixation pathways in prokaryotes
- Corrinoid + H+ + 5-Methyltetrahydrofolate <=> Methylcorrinoid + Tetrahydrofolate in the cytosol. 5-Methyltetrahydrofolate:Corrinoid Co-Methyltransferase (EC 2.1.1.-, 2.1.1.258, 2.3.1.169), encoded by cdf:CD630_07270.
- Succinyl-CoA + L-Malate <=> Malyl-CoA + Succinate in the cytosol. Succinyl-Coa:Malate Coa-Transferase (EC 2.8.3.-, 2.8.3.22), encoded by cau:Caur_0178.

pyruvate fermentation to acetate and lactate I
- NAD + CoA + Pyruvate <=> NADH + CO2 + Acetyl-CoA in the cytosol. Pyruvate Dehydrogenase (EC 1.2.1.-, 1.2.1.M10, 1.2.4.1), encoded by cdc:CD196_0039 or cdc:CD196_0040 or cdc:CD196_0669 or lhf:JCM16775_0837 or lgo:JCM16774_1759.

glycerol degradation V
- Glycerone + Phosphoenolpyruvate => Pyruvate + Glycerone-phosphate in the cytosol. Phosphoenolpyruvate:glycerone phosphotransferase (EC 2.7.1.121), encoded by mant:BHD05_11420 or aua:M673_19535 or alf:CFBP5473_16445.

Caprolactam degradation
- 2-Oxepanone + H2O => 6-Hydroxyhexanoate + H+ in the cytosol. epsilon-Caprolactone lactonohydrolase (EC 3.1.1.-, 3.1.1.17), encoded by lmoi:VV02_16325 or kphy:AOZ06_24390.
- N-Cyclohexylformamide + H+ <=> Cyclohexyl isocyanide + H2O in the cytosol. N-cyclohexylformamide hydro-lyase (EC 4.2.1.103), encoded by mey:TM49_15320 or sip:N597_07555.

superpathway of cytosolic glycolysis (plants), pyruvate dehydrogenase and TCA cycle
- NAD + CoA + 2-Oxoglutarate <=> NADH + CO2 + Succinyl-CoA in the cytosol. 2-Oxoglutarate dehydrogenase complex (EC 1.2.1.M9, 1.2.4.2, 1.8.1.4), encoded by cdc:CD196_0040 or cdc:CD196_0669.

citrate lyase activation
- ATP + Dephospho-CoA <=> 2'-(5''-triphosphoribosyl)-3'-dephospho-CoA + Adenine in the cytosol. Atp:3'-Dephospho-Coa 5-Triphosphoribosyltransferase (EC 2.4.2.52, 2.7.8.25), encoded by auh:AWM75_07060.

Butirosin and neomycin biosynthesis
- NADPH + FMN + H+ <=> FMNH2 + NADP in the cytosol. FMN reductase (EC 1.5.1.-, 1.5.1.29, 1.5.1.38), encoded by bmur:ABE28_013650 or fpa:FPR_06350 or mpi:Mpet_2012 or bay:RBAM_004110.
- NAD + FMNH2 <=> NADH + FMN + H+ in the cytosol. FMNH2:NAD+ oxidoreductase (EC 1.5.1.-, 1.5.1.29, 1.5.1.39), encoded by fpa:FPR_06350 or mpi:Mpet_2012 or bay:RBAM_004110.

Metabolism of xenobiotics by cytochrome P450
- Chloral hydrate + NADH + H+ <=> Trichloroethanol + H2O + NAD in the cytosol. Trichloroethanol:NAD+ oxidoreductase (EC 1.1.1.1), encoded by pfu:PF0075 or toc:Toce_0214.

Naphthalene degradation
- (2-Naphthyl)methanol + NAD <=> 2-Naphthaldehyde + NADH + H+ in the cytosol. Alcohol:Nad+ Oxidoreductase (EC 1.1.1.1), encoded by pfu:PF0075 or cdc:CD196_0353 or pdc:CDIF630_03291 or toc:Toce_0214 or cdc:CD196_2753.
- 1-Naphthalenemethanol + NAD <=> 1-Naphthaldehyde + NADH + H+ in the cytosol. 1-Hydroxymethylnaphthalene:Nad+ Oxidoreductase (EC 1.1.1.1), encoded by pfu:PF0075 or cdc:CD196_0353 or pdc:CDIF630_03291 or toc:Toce_0214 or cdc:CD196_2753.

Retinol metabolism
- Retinol + NAD <=> Retinal + NADH + H+ in the cytosol. Retinol Dehydrogenase (EC 1.1.1.1, 1.1.1.105), encoded by pfu:PF0075 or toc:Toce_0214.

dTDP-3-acetamido-alpha-D-fucose biosynthesis
- dTDP-4-oxo-6-deoxy-D-glucose <=> TDP-3-keto-6-deoxy--alphaD-galactose in the cytosol. Dtdp-4-Dehydro-6-Deoxy-Alpha-D-Glucopyranose:Dtdp-3-Dehydro-6-Deoxy-Alpha-D-Galactopyranose Isomerase (EC 5.3.2.3), encoded by ag:AAS55720.
- dTDP-3-amino-3,6-dideoxy-alpha-D-galactopyranose + 2-Oxoglutarate <=> TDP-3-keto-6-deoxy--alphaD-galactose + L-Glutamate in the cytosol. Dtdp-3-Amino-3,6-Dideoxy-Alpha-D-Galactopyranose:2-Oxoglutarate Aminotransferase (EC 2.6.1.90), encoded by ag:AAS55722.

Xylene degradation
- 2-Hydroxy-5-methyl-cis,cis-muconic semialdehyde + H2O => 2-Hydroxy-cis-hex-2,4-dienoate + Formate + H+ in the cytosol. 2-Hydroxy-5-methyl-cis,cis-muconic-semialdehyde formylhydrolase (EC 3.7.1.9), encoded by pnp:IJ22_48610.

trehalose degradation I (low osmolarity)
- H2O + Trehalose 6-phosphate <=> beta-D-Glucose + beta-D-Glucose 6-phosphate in the cytosol. R06113 (EC 3.2.1.122, 3.2.1.93), encoded by cdc:CD196_2354 or cdf:CD630_08640 or elp:P12B_c3817 or cdf:CD630_13380 or cdc:CD196_2883.

acetyl-CoA fermentation to butanoate II
- 3-Hydroxybutanoyl-CoA + NADP <=> NADPH + H+ + Acetoacetyl-CoA in the cytosol. (S)-3-Hydroxybutanoyl-CoA:NADP+ oxidoreductase (EC 1.1.1.157, 1.1.1.36), encoded by cdf:CD630_10580.

Inositol phosphate metabolism
- scyllo-Inositol + NADP <=> 2-Inosose + NADPH + H+ in the cytosol. scyllo-inositol:NADP+ oxidoreductase (EC 1.1.1.-, 1.1.1.371), encoded by cdc:CD196_2699.
- (+)-chiro-inositol + NAD <=> (2R,3R,4S,5S,6R)-2,3,4,5,6-pentahydroxycyclohexanone + NADH + H+ in the cytosol. D-Chiro-Inositol:Nad+ Oxidoreductase (EC 1.1.1.18, 1.1.1.369), encoded by phy:AJ81_08215 or str:Sterm_4008.

cyanate degradation
- H+ + H2CO3 <=> H2O + CO2 in the cytosol. Carbonic acid hydro-lyase (EC 4.2.1.1), encoded by cdf:CD630_22130 or aza:AZKH_0511.

nylon-6 oligomer degradation
- N-(6-Aminohexanoyl)-6-aminohexanoate + H2O <=> 2 Epsilcapramine in the cytosol. N-(6-Aminohexanoyl)-6-aminohexanoate amidohydrolase (EC 3.5.1.46), encoded by arr:ARUE_c40930.

Tropane, piperidine and pyridine alkaloid biosynthesis
- (E)-Cinnamoyl-CoA + PLCT <=> (R)-Phenyllactyl-CoA + H+ + (E)-Cinnamate in the cytosol. (E)-cinnamoyl-CoA:(R)-phenyllactate CoA-transferase (EC 2.8.3.17), encoded by piv:NCTC13079_00074 or cby:CLM_3725.

Geraniol degradation
- 3-Hydroxy-3-(4-methylpent-3-en-1-yl)glutaryl-CoA <=> 7-Methyl-3-oxo-6-octenoyl-CoA + Acetate in the cytosol. 3-Hydroxy-3-(4-Methylpent-3-En-1-Yl)Glutaryl-Coa Acetate-Lyase (7-Methyl-3-Oxooct-6-Enoyl-Coa-Forming) (EC 4.1.3.26, 4.1.3.4), encoded by cdc:CD196_0747.

Biosynthesis of siderophore group nonribosomal peptides
- Isochorismate + H2O <=> 2,3-Dihydroxy-2,3-dihydrobenzoate + Pyruvate in the cytosol. Isochorismate pyruvate-hydrolase (EC 3.3.2.1), encoded by thp:BG95_01290.

Biosynthesis of vancomycin group antibiotics
- (S)-4-Hydroxymandelate + FMN <=> 4-Hydroxybenzoylformate + FMNH2 in the cytosol. rxn04482, encoded by cdc:CD196_1125 or cdc:CD196_2228.

vancomycin resistance I
- ATP + D-Alanine + D-Lactate <=> (2R)-2-(D-Alanyloxy)propanoic acid + ADP + Phosphate in the cytosol. D-Alanine:(R)-Lactate Ligase (Adp-Forming) (EC 6.1.2.1), encoded by efa:EF2294.

C5-Branched dibasic acid metabolism
- S-Citramalate + Succinyl-CoA <=> L-Citramalyl-CoA + Succinate in the cytosol. Succinyl-CoA:citramalate CoA-transferase (EC 2.8.3.7), encoded by cau:Caur_0178.

Phosphonate and phosphinate metabolism
- Ciliatine + Pyruvate <=> Phosphonoacetaldehyde + L-Alanine in the cytosol. (2-Aminoethyl)phosphonate:pyruvate aminotransferase (EC 2.6.1.37), encoded by cdc:CD196_0687.
- Phosphonoacetaldehyde + H2O => Phosphate + H+ + Acetaldehyde in the cytosol. 2-Phosphonoacetaldehyde phosphonohydrolase (EC 3.11.1.1), encoded by cdc:CD196_2693.

Carotenoid biosynthesis
- Lycopene => gamma-Carotene in the cytosol. Lycopene Beta-Cyclase (EC 5.5.1.19), encoded by ava:Ava_4521.

Steroid degradation
- 1,4-Androstadiene-3,17-dione + NADH + O2 + H+ => 9alpha-Hydroxyandrosta-1,4-diene-3,17-dione + H2O + NAD in the cytosol. Androsta-1,4-Diene-3,17-Dione,Nadh:Oxygen Oxidoreductase (9Alpha-Hydroxylating) (EC 1.14.13.142), encoded by gmr:GmarT_59890.

N-Glycan biosynthesis
- Dolichyl phosphate + H+ + GDP-mannose <=> Dolichyl phosphate D-mannose + GDP in the cytosol. GDPmannose:dolichyl-phosphate O-beta-D-mannosyltransferase (EC 2.4.1.83), encoded by hals:D7D81_14135 or clg:Calag_0379.

Aminoacyl-tRNA biosynthesis
- Glu-tRNA(Gln) + H2O + ATP + L-Glutamine <=> Gln-tRNA(Gln) + ADP + Phosphate + L-Glutamate + H+ in the cytosol. Glu-Trna(Gln):L-Glutamine Amido-Ligase(Adp-Forming) (EC 6.3.5.7), encoded by meth:MBMB1_0186.

rubber biosynthesis
- Isopentenyldiphosphate + Farnesyldiphosphate => trans,trans,cis-Geranylgeranyl diphosphate + PPi + H+ in the cytosol. Farnesyl Diphosphate:Isopentenyl Diphosphate Farnesyl Cistransferase (EC 2.5.1.-), no gene assigned.

mevalonate pathway II (archaea)
- H+ + 5-phosphomevalonate => Isopentenyl phosphate + H2O + CO2 in the cytosol. phosphomevalonate decarboxylase, no gene assigned.

4-aminophenol degradation
- p-Aminophenol + H2O + H+ <=> NH3 + Quinol in the cytosol. benzene-1,4-diol synthase (EC 3.5.4.-), no gene assigned.

nitrogen fixation I (ferredoxin)
- 8 Reduced-ferredoxins + 16 H2O + 16 ATP + N2 <=> 8 Oxidized-ferredoxins + 16 ADP + 16 Phosphate + 2 NH3 + 6 H+ + H2 in the cytosol. NITROGENASE-RXN (EC 1.18.6.1), no gene assigned.

ATP biosynthesis
- H2O [extracellular] + ATP [cytosol] + 3 H+ [extracellular] <=> ADP [cytosol] + Phosphate [cytosol] + 4 H+ [cytosol]. Coupling Factors (F0, F1 And Cf1) (EC 3.6.3.14, 7.1.2.2), no gene assigned.

poly(ribitol phosphate) wall teichoic acid biosynthesis I (B. subtilis)
- Undecaprenyl diphospho N-acetyl-glucosamine + UDP-N-acetyl-D-mannosamine <=> N-Acetyl-beta-D-mannosaminyl-1,4-N-acetyl-D- glucosaminyldiphosphoundecaprenol + UDP in the cytosol. Udp-N-Acetyl-D-Mannosamine:N-Acetyl-Beta-D-Glucosaminyldiphosphoundecaprenol Beta-1,4-N-Acetylmannosaminyltransferase (EC 2.4.1.187), no gene assigned.

assimilatory sulfate reduction II
- 3 H2O + H2S + 6 Oxidized-ferredoxins <=> 6 H+ + Sulfite + 6 Reduced-ferredoxins in the cytosol. SULFITE-REDUCTASE-FERREDOXIN-RXN (EC 1.8.7.1), no gene assigned.

nitrate reduction I (denitrification)
- Nitrite [extracellular] + Nitrate [extracellular] <=> Nitrite [cytosol] + Nitrate [cytosol]. Trans-Rxn0-239.Cp, no gene assigned.

L-methionine biosynthesis IV (archaea)
- 3 H+ + H2S + L-Aspartate4-semialdehyde + 2 Reduced-ferredoxins <=> H2O + Homocysteine + 2 Oxidized-ferredoxins in the cytosol. rxn41427_c (EC 2.8.1.m), no gene assigned.

L-lysine biosynthesis I
- Pyruvate + L-Aspartate4-semialdehyde => Dihydrodipicolinate + 2 H2O + H+ in the cytosol. L-Aspartate-4-Semialdehyde Hydro-Lyase (Adding Pyruvate And Cyclizing) (EC 4.2.1.52), no gene assigned.

iron reduction and absorption
- 2 Fe2+ [extracellular] <=> 2 Fe2+ [cytosol]. RXN-9458.ce, no gene assigned.